iEcSMS35_1347 (USDBioinformatics/SBML2DB): Exchange and demand reactions
Organism: Escherichia coli SMS-3-5
389 reactions.

Boundary reactions, cytosol, leaves the system: p-Cresol; Aminoacetaldehyde; (2R,4S)-2-methyl-2,3,3,4-tetrahydroxytetrahydrofuran; Oxamate.
Boundary reactions, extracellular space, leaves the system: (R)-Propane-1,2-diol; (S)-Propane-1,2-diol; 1,3-Propanediol; 1,4-alpha-D-glucan; 1,5-Diaminopentane; 2',3'-Cyclic AMP; 2',3'-Cyclic CMP; 2',3'-Cyclic GMP; 2',3'-Cyclic UMP; 2,3-diaminopropionate; 2-3-dihydroxybenzoylserine trimer; meso-2,6-Diaminoheptanedioate; 2-Dehydro-3-deoxy-D-gluconate; D-Glycerate 2-phosphate; 3,4-Dihydroxyphenylacetaldehyde; 3'-AMP; 3'-cmp; 3'-GMP; 3-hydroxycinnamic acid; M 3 Hydroxyphenylacetic acid -; 3-Hydroxypropanoate; 3-(3-hydroxy-phenyl)propionate; M 3 Nitrotyramine -; 3-Phospho-D-glycerate; 3'-UMP; 4-Aminobutanoate; 4-Aminobenzoate; M 4 Hydroxyphenylacetic acid -; 4-Hydroxyphenylacetaldehyde; 4-Hydroxyphenylacetate; 4-Hydroxyphenylacetate; 4-Hydroxy-L-threonine; 5-Dehydro-D-gluconate; 5-Methylthio-D-ribose; M 6 Aminopenicillanic acid -; 2-Aminoethylphosphonate; KO-KDO-LIPID A; L-alanine-D-glutamate-meso-2,6-diaminoheptanedioate-D-alanine; L-alanine-D-glutamate-meso-2,6-diaminoheptanedioate; L-alanine-D-glutamate; L-alanine-L-glutamate; Salmochelin-S4-Fe-III; Salmochelin-S4; Salmochelin-SX; D-Arabitol; Acetate; Acetoacetate; Acetaldehyde; N-Acetyl-D-galactosamine 1-phosphate; N-Acetyl-D-galactosamine; N-Acetyl-D-glucosamine 1-phosphate; N-Acetyl-D-glucosamine; N-Acetyl-D-mannosamine; N-Acetylmuramate; N-Acetylneuraminate; 4-Amino-4-deoxy-L-arabinose modified core oligosaccharide lipid A; cis-Aconitate; O-Acetyl-L-serine; Adenine; Adenosine; Adenosylcobalamin; silver; Agmatine; Aminoimidazole-riboside; 2-Oxoglutarate; beta-Alanine; D-Alanine; L-Alanine; D-Alanyl-D-alanine; D-Allose; Allantoin; AMP; N-Acetyl-D-glucosamine(anhydrous)N-Acetylmuramic acid; D-Arabinose; L-Arabinose; Arbutin; aerobactin minus Fe3; Aerobactin; L-Arginine; L-Ascorbate; L-Asparagine; arsenite; L-Aspartate; (R,R)-2,3-Butanediol; Biotin; Butyrate (n-C4:0); butanesulfonate; Benzoate; Cobinamide; Cadmium; cellobiose; Cys-Gly; Choline; N,N'-diacetylchitobiose; Citrate; Chloramphenicol; CMP; O-antigen-x20-core-oligosaccharide-lipid-A; Membrane LPS mixture; core oligosaccharide lipid A; core oligosaccharide lipid A diphosphate; coprogen; coprogen unloaded (no Fe(III)); D-Carnitine; L-Carnitine; Cytosine; Cu+; Hydrogen cyanide; Cyanate; D-Cysteine; L-Cysteine; L-Cystine; Cytidine; Deoxyadenosine; dAMP; Decanoate (n-C10:0); dCMP; Deoxycytidine; Dodecanoate (n-C12:0); dGMP; Deoxyguanosine; Dihydroxyacetone; Diacetyl; dIMP; Deoxyinosine; Dimethyl sulfide; Dimethyl sulfoxide; Dopamine; doxorubicin; 2-Deoxy-D-ribose; dTMP; dUMP; Deoxyuridine; 1-deoxy-D-xylulose; (enterobacterial common antigen)x4 core oligosaccharide lipid A; phosphoethanolamine KDO(2)-lipid (A); Enterochelin; Ethanolamine; ethanesulfonate; Ethanol; D-Fructose 6-phosphate; Formaldehyde; Fe(III)dicitrate; 2-3-dihydroxybenzoylserine trimer-Fe-III; ferric 2,3-dihydroxybenzoylserine; Fe(III)hydroxamate; Fe(III)hydoxamate, unloaded; fe - e; Ferrichrome; Ferrichrome minus Fe(III).
Boundary reactions, extracellular space, leaves the system: Fe-enterobactin; ferroxamine; ferroxamine minus Fe(3); Ferrioxamine-B; Ferrioxamine-B-fe; Ferrioxamine-E; Ferrioxamine-E-fe; Ferrioxamine-G; Ferrioxamine-G-fe; Formamide; Formate; D-Fructose; fructoselysine; D-Fructuronate; L-Fucose; Fumarate; fusidic acid; D-Glucose 1-phosphate; sn-Glycero-3-phosphocholine; sn-Glycero-3-phosphoethanolamine; Glycerophosphoglycerol; sn-Glycero-3-phospho-1-inositol; Glycerophosphoserine; D-Glucose 6-phosphate; alpha-D-Galactose 1-phosphate; beta D-Galactose; D-Galactose; M D Galactosamine -; D-Galactarate; D-Galactonate; L-Galactonate; Galactitol; D-Galacturonate; D-Glucosamine 6-phosphate; D-Glucosamine; gamma-butyrobetaine; GDP; D-Gluconate; D-Glucarate; D-Glucuronate 1-phosphate; D-Glucuronate; L-Glutamine; L-Glutamate; Glycine; D-Glyceraldehyde; Glycine betaine; Glycerol 2-phosphate; Glycerol 3-phosphate; (R)-Glycerate; Glycerol; Glycolate; GMP; Guanosine; Oxidized glutathione; Reduced glutathione; GTP; Guanine; L-gulonate; H2; Hydrogen peroxide; Hydrogen sulfide; hepta-acylated core oligosaccharide lipid A (E. coli); hepta-acylated KDO(2)-lipid (A); Hexadecanoate (n-C16:0); Hexadecenoate (n-C16:1); Hg2+; L-Histidine; L-Homoserine; Hexanoate (n-C6:0); Hypoxanthine; Isocitrate; L-Idonate; L-Isoleucine; IMP; Indole; myo-Inositol; Inosine; Isethionic acid; KDO(2)-lipid IV(A); D-Lactate; L-Lactate; Lactose; L-Leucine; cold adapted KDO(2)-lipid (A); KDO(2)-lipid (A); Lipoate; L-Lysine; L-Lyxose; D-Malate; L-Malate; Maltose; Maltohexaose; Maltopentaose; Maltotriose; Maltotetraose; D-Mannose 6-phosphate; D-Mannose; 2(alpha-D-Mannosyl)-D-glycerate; Melibiose; Methanol; D-Methionine; L-Methionine; L-methionine-R-sulfoxide; L-Methionine Sulfoxide; minocycline; myo-Inositol hexakisphosphate; S-Methyl-L-methionine; D-Mannitol; methanesulfonate; Nitrous oxide; Nicotinate; NMN; Nitrite; Nitrate; Nitric oxide; novobiocin; (O16 antigen)x4 core oligosaccharide lipid A; Superoxide anion; M-O6 antigen x4 core oligosaccharide lipid A -; Oxaloacetate; octadecanoate (n-C18:0); octadecenoate (n-C18:1); octanoate (n-C8:0); Ornithine; Orotate; Phenylacetaldehyde; Phenethylamine; M Penicillin G -; Phosphoenolpyruvate; L-Phenylalanine; Protoheme; (R)-Pantothenate; Propionate (n-C3:0); Propanal; Phenylpropanoate; Phosphonate; L-Proline; L-Prolinylglycine; psicoselysine; O-Phospho-L-serine; Putrescine; Pyridoxamine; Pyridoxal; Pyridoxine; Pyruvate; Quinate; alpha-D-Ribose 5-phosphate; M Raffinose -; Ribitol; residual-atoms-of-reaction-DMBZIDSYN.
Boundary reactions, extracellular space, leaves the system: rifampin; D-Ribose; L-Rhamnose; N-Ribosylnicotinamide; Salmochelin-S2; Salmochelin-S2-Fe-III; M Salicin -; D-Sorbitol; D-Serine; L-Serine; Shikimate; sulfur dioxide; Sulfite; Spermidine; Succinate; Sucrose; sulfoacetate; D-Tagatose; D-tartrate; L-tartrate; Taurine; tricarballylate; Thiocyanate; Tetrathionate; Thiamin; L-Threonine; L-Threonine O-3-phosphate; Thymine; Thymidine; trimethylamine; Trimethylamine N-oxide; Trehalose; L-Tryptophan; Thiosulfate; tetradecanoate (n-C14:0); tetradecenoate (n-C14:1); Trithionate; tetracycline; Tyramine; L-Tyrosine; Phosphotyrosine; UDP-N-acetyl-D-glucosamine; Undecaprenyl diphosphate galactose-rhamnose-mannose-abequose; Undecaprenyl diphosphate galactose-rhamnose-mannose-abequose-acetyl; UDP-N-acetyl-D-galactosamine; UDPglucose; UDPgalactose; UDP-D-glucuronate; UMP; Uracil; Urea; Uridine; L-Valine; Xanthine; Xanthosine 5'-phosphate; Xanthosine; D-Xylose; L-Xylulose.
Boundary reactions, extracellular space, both ways: Calcium; Cob(I)alamin; Chloride; CO2; Co2+; Cu2+; Fe2+; Fe3+; D-Glucose; H2O; H+; potassium; magnesium; Mn2+; Molybdate; Sodium; Ammonium; nickel; O2; Phosphate; Selenate; selenite; Sulfate; tungstate; Zinc.
Boundary reactions, extracellular space, closed by default: Chitobiose.
Boundary reactions, periplasm, leaves the system: M 2 3 2'3' Tetrakis beta hydroxymyristoyl-D glucosaminyl 1 6 beta D glucosamine 1 4' bisphosphate -.